Pathway: Fatty acid metabolism - Bacteroides thetaiotaomicron VPI-5482
KEGG pathway bth01212
Organism: Bacteroides thetaiotaomicron VPI-5482 (Prokaryotes > Bacteria > Bacteroidota > Bacteroides)
Genes are placed on KEGG's reference pathway by orthology. The organism may not use every step.
Class: Pathway map

Fatty acid biosynthesis, elongation (module M00083, complete in this genome)
1) Acetyl-[acyl-carrier protein] + Malonyl-[acyl-carrier protein] => Acetoacetyl-[acp]. Acetyl-[acyl-carrier protein] + Malonyl-[acyl-carrier protein] <=> Acetoacetyl-[acp] + CO2 + Acyl-carrier protein (R04355, EC 2.3.1.179). Catalysed by 3-oxoacyl-[acyl-carrier-protein] synthase II: BT_3358.
2) Acetoacetyl-[acp] => (3R)-3-Hydroxybutanoyl-[acyl-carrier protein]. (3R)-3-Hydroxybutanoyl-[acyl-carrier protein] + NADP+ <=> Acetoacetyl-[acp] + NADPH + H+ (R04533, EC 1.1.1.100). Catalysed by 3-oxoacyl-[acyl-carrier protein] reductase: BT_3771.
3) (3R)-3-Hydroxybutanoyl-[acyl-carrier protein] => But-2-enoyl-[acyl-carrier protein]. (3R)-3-Hydroxybutanoyl-[acyl-carrier protein] <=> But-2-enoyl-[acyl-carrier protein] + H2O (R04428, EC 4.2.1.59). Catalysed by UDP-3-O-[3-hydroxymyristoyl] N-acetylglucosamine deacetylase / 3-hydroxyacyl-[acyl-carrier-protein] dehydratase: BT_4206.
4) But-2-enoyl-[acyl-carrier protein] => Butyryl-[acp]. Butyryl-[acp] + NAD+ <=> But-2-enoyl-[acyl-carrier protein] + NADH + H+ (R04429, EC 1.3.1.9). Catalysed by enoyl-[acyl-carrier protein] reductase I: BT_4188; enoyl-[acyl-carrier protein] reductase II: BT_1555. Alternatively: Butyryl-[acp] + NADP+ <=> But-2-enoyl-[acyl-carrier protein] + NADPH + H+ (R04430, EC 1.3.1.10). Catalysed by enoyl-[acyl-carrier protein] reductase I: BT_4188.
5) Butyryl-[acp] + Malonyl-[acyl-carrier protein] => 3-Oxohexanoyl-[acp]. Butyryl-[acp] + Malonyl-[acyl-carrier protein] <=> 3-Oxohexanoyl-[acp] + CO2 + Acyl-carrier protein (R04952, EC 2.3.1.179). Catalysed by 3-oxoacyl-[acyl-carrier-protein] synthase II: BT_3358.
6) 3-Oxohexanoyl-[acp] => (3R)-3-Hydroxyhexanoyl-[acyl-carrier protein]. (3R)-3-Hydroxyhexanoyl-[acyl-carrier protein] + NADP+ <=> 3-Oxohexanoyl-[acp] + NADPH + H+ (R04953, EC 1.1.1.100). Catalysed by 3-oxoacyl-[acyl-carrier protein] reductase: BT_3771.
7) (3R)-3-Hydroxyhexanoyl-[acyl-carrier protein] => trans-Hex-2-enoyl-[acp]. (3R)-3-Hydroxyhexanoyl-[acyl-carrier protein] <=> trans-Hex-2-enoyl-[acp] + H2O (R04954, EC 4.2.1.59). Catalysed by UDP-3-O-[3-hydroxymyristoyl] N-acetylglucosamine deacetylase / 3-hydroxyacyl-[acyl-carrier-protein] dehydratase: BT_4206.
8) trans-Hex-2-enoyl-[acp] => Hexanoyl-[acp]. Hexanoyl-[acp] + NAD+ <=> trans-Hex-2-enoyl-[acp] + NADH + H+ (R04955, EC 1.3.1.9). Catalysed by enoyl-[acyl-carrier protein] reductase I: BT_4188; enoyl-[acyl-carrier protein] reductase II: BT_1555. Alternatively: Hexanoyl-[acp] + NADP+ <=> trans-Hex-2-enoyl-[acp] + NADPH + H+ (R04956, EC 1.3.1.10). Catalysed by enoyl-[acyl-carrier protein] reductase I: BT_4188.
9) Hexanoyl-[acp] + Malonyl-[acyl-carrier protein] => 3-Oxooctanoyl-[acp]. Hexanoyl-[acp] + Malonyl-[acyl-carrier protein] <=> 3-Oxooctanoyl-[acp] + CO2 + Acyl-carrier protein (R04957, EC 2.3.1.179). Catalysed by 3-oxoacyl-[acyl-carrier-protein] synthase II: BT_3358.
10) 3-Oxooctanoyl-[acp] => (3R)-3-Hydroxyoctanoyl-[acyl-carrier protein]. (3R)-3-Hydroxyoctanoyl-[acyl-carrier protein] + NADP+ <=> 3-Oxooctanoyl-[acp] + NADPH + H+ (R04536, EC 1.1.1.100). Catalysed by 3-oxoacyl-[acyl-carrier protein] reductase: BT_3771.
11) (3R)-3-Hydroxyoctanoyl-[acyl-carrier protein] => trans-Oct-2-enoyl-[acp]. (3R)-3-Hydroxyoctanoyl-[acyl-carrier protein] <=> trans-Oct-2-enoyl-[acp] + H2O (R04537, EC 4.2.1.59). Catalysed by UDP-3-O-[3-hydroxymyristoyl] N-acetylglucosamine deacetylase / 3-hydroxyacyl-[acyl-carrier-protein] dehydratase: BT_4206.
12) trans-Oct-2-enoyl-[acp] => Octanoyl-[acp]. Octanoyl-[acp] + NAD+ <=> trans-Oct-2-enoyl-[acp] + NADH + H+ (R04958, EC 1.3.1.9). Catalysed by enoyl-[acyl-carrier protein] reductase I: BT_4188; enoyl-[acyl-carrier protein] reductase II: BT_1555. Alternatively: Octanoyl-[acp] + NADP+ <=> trans-Oct-2-enoyl-[acp] + NADPH + H+ (R04959, EC 1.3.1.10). Catalysed by enoyl-[acyl-carrier protein] reductase I: BT_4188.
13) Octanoyl-[acp] + Malonyl-[acyl-carrier protein] => 3-Oxodecanoyl-[acp]. Octanoyl-[acp] + Malonyl-[acyl-carrier protein] <=> 3-Oxodecanoyl-[acp] + CO2 + Acyl-carrier protein (R04960, EC 2.3.1.179). Catalysed by 3-oxoacyl-[acyl-carrier-protein] synthase II: BT_3358.
14) 3-Oxodecanoyl-[acp] => (3R)-3-Hydroxydecanoyl-[acyl-carrier protein]. (3R)-3-Hydroxydecanoyl-[acyl-carrier protein] + NADP+ <=> 3-Oxodecanoyl-[acp] + NADPH (R04534, EC 1.1.1.100). Catalysed by 3-oxoacyl-[acyl-carrier protein] reductase: BT_3771.
15) (3R)-3-Hydroxydecanoyl-[acyl-carrier protein] => trans-Dec-2-enoyl-[acp]. (3R)-3-Hydroxydecanoyl-[acyl-carrier protein] <=> trans-Dec-2-enoyl-[acp] + H2O (R04535, EC 4.2.1.59). Catalysed by UDP-3-O-[3-hydroxymyristoyl] N-acetylglucosamine deacetylase / 3-hydroxyacyl-[acyl-carrier-protein] dehydratase: BT_4206.
16) trans-Dec-2-enoyl-[acp] => Decanoyl-[acp]. Decanoyl-[acp] + NAD+ <=> trans-Dec-2-enoyl-[acp] + NADH + H+ (R04961, EC 1.3.1.9). Catalysed by enoyl-[acyl-carrier protein] reductase I: BT_4188; enoyl-[acyl-carrier protein] reductase II: BT_1555. Alternatively: Decanoyl-[acp] + NADP+ <=> trans-Dec-2-enoyl-[acp] + NADPH + H+ (R04962, EC 1.3.1.10). Catalysed by enoyl-[acyl-carrier protein] reductase I: BT_4188.
17) Decanoyl-[acp] + Malonyl-[acyl-carrier protein] => 3-Oxododecanoyl-[acp]. Decanoyl-[acp] + Malonyl-[acyl-carrier protein] <=> 3-Oxododecanoyl-[acp] + CO2 + Acyl-carrier protein (R04963, EC 2.3.1.179). Catalysed by 3-oxoacyl-[acyl-carrier-protein] synthase II: BT_3358.
18) 3-Oxododecanoyl-[acp] => (3R)-3-Hydroxydodecanoyl-[acyl-carrier protein]. (3R)-3-Hydroxydodecanoyl-[acyl-carrier protein] + NADP+ <=> 3-Oxododecanoyl-[acp] + NADPH + H+ (R04964, EC 1.1.1.100). Catalysed by 3-oxoacyl-[acyl-carrier protein] reductase: BT_3771.
19) (3R)-3-Hydroxydodecanoyl-[acyl-carrier protein] => trans-Dodec-2-enoyl-[acp]. (3R)-3-Hydroxydodecanoyl-[acyl-carrier protein] <=> trans-Dodec-2-enoyl-[acp] + H2O (R04965, EC 4.2.1.59). Catalysed by UDP-3-O-[3-hydroxymyristoyl] N-acetylglucosamine deacetylase / 3-hydroxyacyl-[acyl-carrier-protein] dehydratase: BT_4206.
20) trans-Dodec-2-enoyl-[acp] => Dodecanoyl-[acyl-carrier protein]. Dodecanoyl-[acyl-carrier protein] + NAD+ <=> trans-Dodec-2-enoyl-[acp] + NADH + H+ (R04724, EC 1.3.1.9). Catalysed by enoyl-[acyl-carrier protein] reductase I: BT_4188; enoyl-[acyl-carrier protein] reductase II: BT_1555. Alternatively: Dodecanoyl-[acyl-carrier protein] + NADP+ <=> trans-Dodec-2-enoyl-[acp] + NADPH + H+ (R04725, EC 1.3.1.10). Catalysed by enoyl-[acyl-carrier protein] reductase I: BT_4188.
21) Dodecanoyl-[acyl-carrier protein] + Malonyl-[acyl-carrier protein] => 3-Oxotetradecanoyl-[acp]. Dodecanoyl-[acyl-carrier protein] + Malonyl-[acyl-carrier protein] <=> 3-Oxotetradecanoyl-[acp] + CO2 + Acyl-carrier protein (R04726, EC 2.3.1.179). Catalysed by 3-oxoacyl-[acyl-carrier-protein] synthase II: BT_3358.
22) 3-Oxotetradecanoyl-[acp] => (3R)-3-Hydroxytetradecanoyl-[acyl-carrier protein]. (3R)-3-Hydroxytetradecanoyl-[acyl-carrier protein] + NADP+ <=> 3-Oxotetradecanoyl-[acp] + NADPH + H+ (R04566, EC 1.1.1.100). Catalysed by 3-oxoacyl-[acyl-carrier protein] reductase: BT_3771.
23) (3R)-3-Hydroxytetradecanoyl-[acyl-carrier protein] => trans-Tetradec-2-enoyl-[acp]. (3R)-3-Hydroxytetradecanoyl-[acyl-carrier protein] <=> trans-Tetradec-2-enoyl-[acp] + H2O (R04568, EC 4.2.1.59). Catalysed by UDP-3-O-[3-hydroxymyristoyl] N-acetylglucosamine deacetylase / 3-hydroxyacyl-[acyl-carrier-protein] dehydratase: BT_4206.
24) trans-Tetradec-2-enoyl-[acp] => Tetradecanoyl-[acp]. Tetradecanoyl-[acp] + NAD+ <=> trans-Tetradec-2-enoyl-[acp] + NADH + H+ (R04966, EC 1.3.1.9). Catalysed by enoyl-[acyl-carrier protein] reductase I: BT_4188; enoyl-[acyl-carrier protein] reductase II: BT_1555. Alternatively: Tetradecanoyl-[acp] + NADP+ <=> trans-Tetradec-2-enoyl-[acp] + NADPH + H+ (R04967, EC 1.3.1.10). Catalysed by enoyl-[acyl-carrier protein] reductase I: BT_4188.
25) Tetradecanoyl-[acp] + Malonyl-[acyl-carrier protein] => 3-Oxohexadecanoyl-[acp]. Tetradecanoyl-[acp] + Malonyl-[acyl-carrier protein] <=> 3-Oxohexadecanoyl-[acp] + CO2 + Acyl-carrier protein (R04968, EC 2.3.1.179). Catalysed by 3-oxoacyl-[acyl-carrier-protein] synthase II: BT_3358.
26) 3-Oxohexadecanoyl-[acp] => (3R)-3-Hydroxypalmitoyl-[acyl-carrier protein]. (3R)-3-Hydroxypalmitoyl-[acyl-carrier protein] + NADP+ <=> 3-Oxohexadecanoyl-[acp] + NADPH + H+ (R04543, EC 1.1.1.100). Catalysed by 3-oxoacyl-[acyl-carrier protein] reductase: BT_3771.
27) (3R)-3-Hydroxypalmitoyl-[acyl-carrier protein] => trans-Hexadec-2-enoyl-[acp]. (3R)-3-Hydroxypalmitoyl-[acyl-carrier protein] <=> trans-Hexadec-2-enoyl-[acp] + H2O (R04544, EC 4.2.1.59). Catalysed by UDP-3-O-[3-hydroxymyristoyl] N-acetylglucosamine deacetylase / 3-hydroxyacyl-[acyl-carrier-protein] dehydratase: BT_4206.
28) trans-Hexadec-2-enoyl-[acp] => Hexadecanoyl-[acp]. Hexadecanoyl-[acp] + NAD+ <=> trans-Hexadec-2-enoyl-[acp] + NADH + H+ (R04969, EC 1.3.1.9). Catalysed by enoyl-[acyl-carrier protein] reductase I: BT_4188; enoyl-[acyl-carrier protein] reductase II: BT_1555. Alternatively: Hexadecanoyl-[acp] + NADP+ <=> trans-Hexadec-2-enoyl-[acp] + NADPH + H+ (R04970, EC 1.3.1.10). Catalysed by enoyl-[acyl-carrier protein] reductase I: BT_4188.

Fatty acid biosynthesis, initiation (module M00082, partly present)
1) Acetyl-CoA => Malonyl-CoA. ATP + Acetyl-CoA + HCO3- <=> ADP + Orthophosphate + Malonyl-CoA (R00742, EC 6.4.1.2). Catalysed by acetyl-CoA carboxylase, biotin carboxylase subunit: BT_1449, BT_1915.
2) Malonyl-CoA => Malonyl-[acyl-carrier protein]. Malonyl-CoA + Acyl-carrier protein <=> CoA + Malonyl-[acyl-carrier protein] (R01626, EC 2.3.1.39). Catalysed by [acyl-carrier-protein] S-malonyltransferase: BT_0789.
3) From the substrate of step 1: Acetyl-CoA => Acetyl-[acyl-carrier protein]. Reaction R01624. No gene is listed for this step.
4) Acetyl-[acyl-carrier protein] + Malonyl-[acyl-carrier protein] => Acetoacetyl-[acp]. Reaction R04355 (BT_3358), as in step 1 of module M00083.
  Alternative to steps 3-4: Acetyl-CoA + Malonyl-[acyl-carrier protein] => Acetoacetyl-[acp]. Acetyl-CoA + Malonyl-[acyl-carrier protein] <=> Acetoacetyl-[acp] + CoA + CO2 (R10707, EC 2.3.1.180). Catalysed by 3-oxoacyl-[acyl-carrier-protein] synthase III: BT_0122, BT_3834.

Further reactions
  Hexadecanoic acid => Palmitoyl-CoA. ATP + Hexadecanoic acid + CoA <=> AMP + Palmitoyl-CoA + Diphosphate (R01280, EC 6.2.1.3). Catalysed by long-chain-fatty-acid---CoA ligase: BT_0684, BT_1226, BT_2154, BT_3550.
  Hexadecanoyl-[acp] => 3-Oxostearoyl-[acp]. Hexadecanoyl-[acp] + Malonyl-[acyl-carrier protein] <=> 3-Oxostearoyl-[acp] + Acyl-carrier protein + CO2 (R07762, EC 2.3.1.179). Catalysed by 3-oxoacyl-[acyl-carrier-protein] synthase II: BT_3358.
  3-Oxostearoyl-[acp] => (3R)-3-Hydroxyoctadecanoyl-[acyl-carrier protein]. 3-Oxostearoyl-[acp] + NADPH + H+ <=> (3R)-3-Hydroxyoctadecanoyl-[acyl-carrier protein] + NADP+ (R07763, EC 1.1.1.100). Catalysed by 3-oxoacyl-[acyl-carrier protein] reductase: BT_3771.
  (2E)-Octadecenoyl-[acp] => Octadecanoyl-[acyl-carrier protein]. (2E)-Octadecenoyl-[acp] + NADH + H+ <=> Octadecanoyl-[acyl-carrier protein] + NAD+ (R07765, EC 1.3.1.9). Catalysed by enoyl-[acyl-carrier protein] reductase I: BT_4188; enoyl-[acyl-carrier protein] reductase II: BT_1555.

Modules complete in this genome
  beta-Oxidation, acyl-CoA synthesis (M00086)
  Fatty acid biosynthesis, elongation (M00083)
